vnat (stelmo/VibrioNatriegens): Transport
Organism: an organism or community that the file does not name
205 reactions and 196 genes.
The model file names no subsystems; reactions are grouped by the subsystem or pathway that their identifiers have in BiGG, VMH, KEGG or MetaCyc, so a group may be only a fragment of its pathway.

reaction | equation | compartment | EC | gene rule | PMID
Diffusion thymidine | thymidine [extracellular] <-> thymidine [periplasm] | several | - | - | -
Permease thymidine | thymidine [periplasm] <-> thymidine [cytosol] | several | - | - | -
Antiport H(+)::Na+ | H(+) [cytosol] + Na+ [periplasm] -> H(+) [periplasm] + Na+ [cytosol] | several | - | PN96_RS07530 or PN96_RS03465 or PN96_RS03215 or PN96_RS18650 or PN96_RS19810 or PN96_RS19835 or PN96_RS00260 or PN96_RS23255 or PN96_RS13020 or (PN96_RS21870 and PN96_RS21845 and PN96_RS21865 and PN96_RS21850 and PN96_RS21855 and PN96_RS21860) | -
Diffusion ethanol | ethanol [extracellular] <-> ethanol [periplasm] | several | - | - | -
Permease ethanol | ethanol [periplasm] <-> ethanol [cytosol] | several | - | - | -
Diffusion 2'-deoxyuridine | 2'-deoxyuridine [extracellular] <-> 2'-deoxyuridine [periplasm] | several | - | - | -
Permease 2'-deoxyuridine | 2'-deoxyuridine [periplasm] <-> 2'-deoxyuridine [cytosol] | several | - | - | -
Diffusion D-mannitol | D-mannitol [extracellular] <-> D-mannitol [periplasm] | several | - | - | -
Transport D-mannitol PTS | D-mannitol [periplasm] + phosphoenolpyruvate [cytosol] -> pyruvate [cytosol] + D-mannitol 1-phosphate [cytosol] | several | - | PN96_RS09645 and PN96_RS11670 and PN96_RS09640 | -
Permease pyruvate | pyruvate [periplasm] <-> pyruvate [cytosol] | several | - | - | -
Permease phosphate | phosphate [periplasm] <-> phosphate [cytosol] | several | - | PN96_RS11550 | -
Diffusion L-arginine | L-arginine [extracellular] <-> L-arginine [periplasm] | several | - | - | -
Transport L-arginine ABC | H2O [cytosol] + ATP [cytosol] + L-arginine [periplasm] -> H(+) [cytosol] + L-arginine [cytosol] + phosphate [cytosol] + ADP [cytosol] | several | - | (PN96_RS21605 and PN96_RS21610 and PN96_RS21600 and PN96_RS21615) or (PN96_RS08545 and PN96_RS05575 and PN96_RS08530 and PN96_RS08535 and PN96_RS05590 and PN96_RS05580 and PN96_RS08540 and PN96_RS05585) or (PN96_RS05015 and PN96_RS05010 and PN96_RS05025 and PN96_RS05020) | -
Antiport L-arginine::L-ornithine | L-arginine [cytosol] + L-ornithine [periplasm] -> L-arginine [periplasm] + L-ornithine [cytosol] | several | - | PN96_RS21655 | -
Diffusion glycine betaine | glycine betaine [extracellular] <-> glycine betaine [periplasm] | several | - | - | -
Transport glycine betaine ABC | H2O [cytosol] + glycine betaine [periplasm] + ATP [cytosol] -> H(+) [cytosol] + glycine betaine [cytosol] + phosphate [cytosol] + ADP [cytosol] | several | - | (PN96_RS05280 and PN96_RS05290 and PN96_RS05285) or (PN96_RS19370 and PN96_RS19360 and PN96_RS19365) | -
Diffusion L-alanine | L-alanine [extracellular] <-> L-alanine [periplasm] | several | - | - | -
Symport Na+::L-alanine | Na+ [periplasm] + L-alanine [periplasm] -> Na+ [cytosol] + L-alanine [cytosol] | several | - | PN96_RS05210 or PN96_RS10530 or PN96_RS11165 or PN96_RS21595 | -
Antiport L-aspartate::L-alanine | L-aspartate [cytosol] + L-alanine [periplasm] -> L-aspartate [periplasm] + L-alanine [cytosol] | several | - | PN96_RS07510 | -
Diffusion L-aspartate | L-aspartate [extracellular] <-> L-aspartate [periplasm] | several | - | - | -
Transport L-aspartate ABC | H2O [cytosol] + L-aspartate [periplasm] + ATP [cytosol] -> H(+) [cytosol] + L-aspartate [cytosol] + phosphate [cytosol] + ADP [cytosol] | several | - | (PN96_RS05015 and PN96_RS05010 and PN96_RS05025 and PN96_RS05020) or (PN96_RS05575 and PN96_RS05590 and PN96_RS05580 and PN96_RS05585) | -
Transport L-alanine ABC | H2O [cytosol] + ATP [cytosol] + L-alanine [periplasm] -> H(+) [cytosol] + phosphate [cytosol] + ADP [cytosol] + L-alanine [cytosol] | several | - | (PN96_RS05015 and PN96_RS05010 and PN96_RS05025 and PN96_RS05020) or (PN96_RS05575 and PN96_RS05590 and PN96_RS05580 and PN96_RS05585) | -
Diffusion L-serine | L-serine [extracellular] <-> L-serine [periplasm] | several | - | - | -
Transport L-serine ABC | H2O [cytosol] + ATP [cytosol] + L-serine [periplasm] -> H(+) [cytosol] + L-serine [cytosol] + phosphate [cytosol] + ADP [cytosol] | several | - | (PN96_RS05015 and PN96_RS05010 and PN96_RS05025 and PN96_RS05020) or (PN96_RS05575 and PN96_RS05590 and PN96_RS05580 and PN96_RS05585) | -
Permease L-serine | L-serine [periplasm] <-> L-serine [cytosol] | several | - | (PN96_RS04285 and PN96_RS15855) or PN96_RS21315 | -
Diffusion uridine | uridine [extracellular] <-> uridine [periplasm] | several | - | - | -
Permease uridine | uridine [periplasm] <-> uridine [cytosol] | several | - | - | -
Diffusion guanosine | guanosine [extracellular] <-> guanosine [periplasm] | several | - | - | -
Permease guanosine | guanosine [periplasm] <-> guanosine [cytosol] | several | - | - | -
Diffusion hydrogencarbonate | hydrogencarbonate [extracellular] <-> hydrogencarbonate [periplasm] | several | - | - | -
Permease hydrogencarbonate | hydrogencarbonate [periplasm] <-> hydrogencarbonate [cytosol] | several | - | - | -
Diffusion D-ribose | D-ribose [extracellular] <-> D-ribose [periplasm] | several | - | - | -
Transport D-ribose ABC | H2O [cytosol] + ATP [cytosol] + D-ribose [periplasm] -> H(+) [cytosol] + phosphate [cytosol] + ADP [cytosol] + D-ribose [cytosol] | several | - | PN96_RS19960 and PN96_RS19965 and PN96_RS19955 and PN96_RS19950 | -
Diffusion L-histidine | L-histidine [extracellular] <-> L-histidine [periplasm] | several | - | - | -
Transport L-histidine ABC | H2O [cytosol] + ATP [cytosol] + L-histidine [periplasm] -> H(+) [cytosol] + phosphate [cytosol] + ADP [cytosol] + L-histidine [cytosol] | several | - | (PN96_RS05015 and PN96_RS05010 and PN96_RS05025 and PN96_RS05020) or (PN96_RS05575 and PN96_RS05590 and PN96_RS05580 and PN96_RS05585) | -
Diffusion H(+) | H(+) [extracellular] <-> H(+) [periplasm] | several | - | - | -
Diffusion xanthosine | xanthosine [extracellular] <-> xanthosine [periplasm] | several | - | - | -
Permease xanthosine | xanthosine [periplasm] <-> xanthosine [cytosol] | several | - | - | -
Diffusion (S)-malate | (S)-malate [extracellular] <-> (S)-malate [periplasm] | several | - | - | -
Permease (S)-malate | (S)-malate [periplasm] <-> (S)-malate [cytosol] | several | - | - | -
Diffusion 2'-deoxyguanosine | 2'-deoxyguanosine [extracellular] <-> 2'-deoxyguanosine [periplasm] | several | - | - | -
Permease 2'-deoxyguanosine | 2'-deoxyguanosine [periplasm] <-> 2'-deoxyguanosine [cytosol] | several | - | - | -
F-type H+-transporting ATPase | 4 H(+) [periplasm] + phosphate [cytosol] + ADP [cytosol] -> H2O [cytosol] + 3 H(+) [cytosol] + ATP [cytosol] | several | 7.1.2.2 | (PN96_RS13585 and PN96_RS13605 and PN96_RS13580 and PN96_RS13595 and PN96_RS13570 and PN96_RS13600 and PN96_RS13565 and PN96_RS13590 and PN96_RS13575) or (PN96_RS13585 and PN96_RS22630 and PN96_RS22635 and PN96_RS22640 and PN96_RS22615 and PN96_RS22605 and PN96_RS22610 and PN96_RS22620 and PN96_RS22625) | -
Diffusion L-cysteine | L-cysteine [extracellular] <-> L-cysteine [periplasm] | several | - | - | -
Transport L-cysteine ABC | H2O [cytosol] + ATP [cytosol] + L-cysteine [periplasm] -> H(+) [cytosol] + L-cysteine [cytosol] + phosphate [cytosol] + ADP [cytosol] | several | - | (PN96_RS05015 and PN96_RS05010 and PN96_RS05025 and PN96_RS05020) or (PN96_RS05575 and PN96_RS05590 and PN96_RS05580 and PN96_RS05585) | -
Diffusion L-proline | L-proline [extracellular] <-> L-proline [periplasm] | several | - | - | -
Transport L-proline ABC | H2O [cytosol] + ATP [cytosol] + L-proline [periplasm] -> H(+) [cytosol] + phosphate [cytosol] + ADP [cytosol] + L-proline [cytosol] | several | - | (PN96_RS05015 and PN96_RS05010 and PN96_RS05025 and PN96_RS05020) or (PN96_RS05575 and PN96_RS05590 and PN96_RS05580 and PN96_RS05585) or (PN96_RS05280 and PN96_RS05290 and PN96_RS05285) or (PN96_RS19370 and PN96_RS19360 and PN96_RS19365) | -
Symport Na+::L-proline | Na+ [periplasm] + L-proline [periplasm] -> Na+ [cytosol] + L-proline [cytosol] | several | - | PN96_RS16050 or PN96_RS16390 or PN96_RS19735 | -
Diffusion acetoacetate | acetoacetate [extracellular] <-> acetoacetate [periplasm] | several | - | - | -
Permease acetoacetate | acetoacetate [periplasm] <-> acetoacetate [cytosol] | several | - | - | -
Diffusion L-leucine | L-leucine [extracellular] <-> L-leucine [periplasm] | several | - | - | -
Transport L-leucine ABC | H2O [cytosol] + ATP [cytosol] + L-leucine [periplasm] -> H(+) [cytosol] + phosphate [cytosol] + ADP [cytosol] + L-leucine [cytosol] | several | - | (PN96_RS05015 and PN96_RS05010 and PN96_RS05025 and PN96_RS05020) or (PN96_RS05575 and PN96_RS05590 and PN96_RS05580 and PN96_RS05585) or (PN96_RS19175 and PN96_RS19180 and PN96_RS19185 and PN96_RS19170) or (PN96_RS19175 and PN96_RS19160 and PN96_RS17230 and PN96_RS24345 and PN96_RS17225) | -
Diffusion H2O | H2O [extracellular] <-> H2O [periplasm] | several | - | - | -
Diffusion beta-L-arabinopyranose | beta-L-arabinopyranose [extracellular] <-> beta-L-arabinopyranose [periplasm] | several | - | - | -
Transport beta-L-arabinopyranose ABC | H2O [cytosol] + ATP [cytosol] + beta-L-arabinopyranose [periplasm] -> H(+) [cytosol] + beta-L-arabinopyranose [cytosol] + phosphate [cytosol] + ADP [cytosol] | several | - | PN96_RS16235 and PN96_RS16245 and PN96_RS16240 | -
Diffusion glycine | glycine [extracellular] <-> glycine [periplasm] | several | - | - | -
Symport Na+::glycine | Na+ [periplasm] + glycine [periplasm] -> Na+ [cytosol] + glycine [cytosol] | several | - | PN96_RS05210 or PN96_RS10530 or PN96_RS11165 or PN96_RS21595 | -
Transport glycine ABC | H2O [cytosol] + ATP [cytosol] + glycine [periplasm] -> H(+) [cytosol] + phosphate [cytosol] + ADP [cytosol] + glycine [cytosol] | several | - | (PN96_RS05015 and PN96_RS05010 and PN96_RS05025 and PN96_RS05020) or (PN96_RS05575 and PN96_RS05590 and PN96_RS05580 and PN96_RS05585) | -
Permease CO2 | CO2 [periplasm] <-> CO2 [cytosol] | several | - | - | -
Diffusion citrate | citrate [extracellular] <-> citrate [periplasm] | several | - | - | -
Permease citrate | citrate [periplasm] <-> citrate [cytosol] | several | - | - | -
F-type Na+-transporting ATPase | H(+) [cytosol] + 4 Na+ [periplasm] + phosphate [cytosol] + ADP [cytosol] -> H2O [cytosol] + 4 Na+ [cytosol] + ATP [cytosol] | several | 7.2.2.1 | (PN96_RS13585 and PN96_RS13605 and PN96_RS13580 and PN96_RS13595 and PN96_RS13570 and PN96_RS13600 and PN96_RS13565 and PN96_RS13590 and PN96_RS13575) or (PN96_RS13585 and PN96_RS22630 and PN96_RS22635 and PN96_RS22640 and PN96_RS22615 and PN96_RS22605 and PN96_RS22610 and PN96_RS22620 and PN96_RS22625) | -
Diffusion 2'-deoxyadenosine | 2'-deoxyadenosine [extracellular] <-> 2'-deoxyadenosine [periplasm] | several | - | - | -
Permease 2'-deoxyadenosine | 2'-deoxyadenosine [periplasm] <-> 2'-deoxyadenosine [cytosol] | several | - | - | -
Diffusion formaldehyde | formaldehyde [extracellular] <-> formaldehyde [periplasm] | several | - | - | -
Permease formaldehyde | formaldehyde [periplasm] <-> formaldehyde [cytosol] | several | - | - | -
Diffusion L-glutamate | L-glutamate [extracellular] <-> L-glutamate [periplasm] | several | - | - | -
Symport Na+::L-glutamate | Na+ [periplasm] + L-glutamate [periplasm] -> Na+ [cytosol] + L-glutamate [cytosol] | several | - | PN96_RS16570 | -
Transport L-glutamate ABC | H2O [cytosol] + L-glutamate [periplasm] + ATP [cytosol] -> H(+) [cytosol] + L-glutamate [cytosol] + phosphate [cytosol] + ADP [cytosol] | several | - | (PN96_RS05015 and PN96_RS05010 and PN96_RS05025 and PN96_RS05020) or (PN96_RS05575 and PN96_RS05590 and PN96_RS05580 and PN96_RS05585) | -
Diffusion NH4(+) | NH4(+) [extracellular] <-> NH4(+) [periplasm] | several | - | - | -
Permease NH4(+) | NH4(+) [periplasm] <-> NH4(+) [cytosol] | several | - | PN96_RS01490 or PN96_RS05910 | -
Diffusion L-glutamine | L-glutamine [extracellular] <-> L-glutamine [periplasm] | several | - | - | -
Transport L-glutamine ABC | H2O [cytosol] + ATP [cytosol] + L-glutamine [periplasm] -> H(+) [cytosol] + phosphate [cytosol] + ADP [cytosol] + L-glutamine [cytosol] | several | - | (PN96_RS05015 and PN96_RS05010 and PN96_RS05025 and PN96_RS05020) or (PN96_RS05575 and PN96_RS05590 and PN96_RS05580 and PN96_RS05585) | -
Diffusion hypoxanthine | hypoxanthine [extracellular] <-> hypoxanthine [periplasm] | several | - | - | -
Permease hypoxanthine | hypoxanthine [periplasm] <-> hypoxanthine [cytosol] | several | - | - | -
oxaloacetate decarboxylase (Na(+) extruding) | H(+) [cytosol] + oxaloacetate [cytosol] + 2 Na+ [cytosol] -> pyruvate [cytosol] + CO2 [cytosol] + 2 Na+ [periplasm] | several | 7.2.4.2 | PN96_RS01245 and PN96_RS01240 and PN96_RS01235 | -
Diffusion nitrite | nitrite [extracellular] <-> nitrite [periplasm] | several | - | - | -
Symport H(+)::nitrite | H(+) [periplasm] + nitrite [periplasm] -> H(+) [cytosol] + nitrite [cytosol] | several | - | PN96_RS19415 | -
Permease nitrite | nitrite [periplasm] <-> nitrite [cytosol] | several | - | PN96_RS19415 and PN96_RS20605 | -
Diffusion Fe(3+) | Fe(3+) [extracellular] <-> Fe(3+) [periplasm] | several | - | - | -
Transport Fe(3+) ABC | H2O [cytosol] + Fe(3+) [periplasm] + ATP [cytosol] -> H(+) [cytosol] + Fe(3+) [cytosol] + phosphate [cytosol] + ADP [cytosol] | several | - | (PN96_RS17330 and PN96_RS17325 and PN96_RS17315) or (PN96_RS01495 and PN96_RS01505 and PN96_RS01500) | -
Diffusion Fe(2+) | Fe(2+) [extracellular] <-> Fe(2+) [periplasm] | several | - | - | -
Permease Fe(2+) | Fe(2+) [periplasm] <-> Fe(2+) [cytosol] | several | - | - | -
Diffusion L-methionine | L-methionine [extracellular] <-> L-methionine [periplasm] | several | - | - | -
Transport L-methionine ABC | H2O [cytosol] + ATP [cytosol] + L-methionine [periplasm] -> H(+) [cytosol] + phosphate [cytosol] + ADP [cytosol] + L-methionine [cytosol] | several | - | (PN96_RS05015 and PN96_RS05010 and PN96_RS05025 and PN96_RS05020) or (PN96_RS05575 and PN96_RS05590 and PN96_RS05580 and PN96_RS05585) | -
Diffusion D-gluconate | D-gluconate [extracellular] <-> D-gluconate [periplasm] | several | - | - | -
Symport H(+)::D-gluconate | H(+) [periplasm] + D-gluconate [periplasm] -> H(+) [cytosol] + D-gluconate [cytosol] | several | - | PN96_RS01470 or PN96_RS13235 or PN96_RS16855 or PN96_RS19070 | -
Diffusion urea | urea [extracellular] <-> urea [periplasm] | several | - | - | -
Transport urea ABC | H2O [cytosol] + urea [periplasm] + ATP [cytosol] -> H(+) [cytosol] + urea [cytosol] + phosphate [cytosol] + ADP [cytosol] | several | - | PN96_RS06300 and PN96_RS06305 and PN96_RS06285 and PN96_RS06290 and PN96_RS06295 | -
Diffusion L-asparagine | L-asparagine [extracellular] <-> L-asparagine [periplasm] | several | - | - | -
Transport L-asparagine ABC | H2O [cytosol] + ATP [cytosol] + L-asparagine [periplasm] -> H(+) [cytosol] + phosphate [cytosol] + ADP [cytosol] + L-asparagine [cytosol] | several | - | (PN96_RS05015 and PN96_RS05010 and PN96_RS05025 and PN96_RS05020) or (PN96_RS05575 and PN96_RS05590 and PN96_RS05580 and PN96_RS05585) | -
Diffusion H2 | H2 [extracellular] <-> H2 [periplasm] | several | - | - | -
Permease H2 | H2 [periplasm] <-> H2 [cytosol] | several | - | - | -
Diffusion N2 | N2 [extracellular] <-> N2 [periplasm] | several | - | - | -
Permease N2 | N2 [periplasm] <-> N2 [cytosol] | several | - | PN96_RS00475 and PN96_RS00485 and PN96_RS11080 | -
Diffusion beta-D-glucose | beta-D-glucose [extracellular] <-> beta-D-glucose [periplasm] | several | - | - | -
Transport beta-D-glucose PTS | beta-D-glucose [periplasm] + phosphoenolpyruvate [cytosol] -> pyruvate [cytosol] + beta-D-glucose 6-phosphate [cytosol] | several | - | (PN96_RS09645 and PN96_RS03605 and PN96_RS09650 and PN96_RS09640) or (PN96_RS09645 and PN96_RS03595 and PN96_RS09650 and PN96_RS09640) | -
Transport beta-D-glucose ABC | H2O [cytosol] + beta-D-glucose [periplasm] + ATP [cytosol] -> H(+) [cytosol] + beta-D-glucose [cytosol] + phosphate [cytosol] + ADP [cytosol] | several | - | PN96_RS09140 and PN96_RS09145 and PN96_RS09135 | -
Diffusion L-valine | L-valine [extracellular] <-> L-valine [periplasm] | several | - | - | -
Transport L-valine ABC | H2O [cytosol] + ATP [cytosol] + L-valine [periplasm] -> H(+) [cytosol] + phosphate [cytosol] + ADP [cytosol] + L-valine [cytosol] | several | - | (PN96_RS05015 and PN96_RS05010 and PN96_RS05025 and PN96_RS05020) or (PN96_RS05575 and PN96_RS05590 and PN96_RS05580 and PN96_RS05585) or (PN96_RS19175 and PN96_RS19180 and PN96_RS19185 and PN96_RS19170) or (PN96_RS19175 and PN96_RS19160 and PN96_RS17230 and PN96_RS24345 and PN96_RS17225) | -
Diffusion Sucrose | Sucrose [extracellular] <-> Sucrose [periplasm] | several | - | - | -
Transport Sucrose PTS | Sucrose [periplasm] + phosphoenolpyruvate [cytosol] -> pyruvate [cytosol] + sucrose 6(F)-phosphate [cytosol] | several | - | (PN96_RS09645 and PN96_RS11690 and PN96_RS09640) or (PN96_RS15905 and PN96_RS09645 and PN96_RS09640) | -
Diffusion L-tyrosine | L-tyrosine [extracellular] <-> L-tyrosine [periplasm] | several | - | - | -
Permease L-tyrosine | L-tyrosine [periplasm] <-> L-tyrosine [cytosol] | several | - | PN96_RS06215 or PN96_RS23050 | -
Transport L-tyrosine ABC | H2O [cytosol] + ATP [cytosol] + L-tyrosine [periplasm] -> H(+) [cytosol] + phosphate [cytosol] + ADP [cytosol] + L-tyrosine [cytosol] | several | - | (PN96_RS05015 and PN96_RS05010 and PN96_RS05025 and PN96_RS05020) or (PN96_RS05575 and PN96_RS05590 and PN96_RS05580 and PN96_RS05585) or (PN96_RS03425 and PN96_RS03430 and PN96_RS03435 and PN96_RS10565) | -
Diffusion alpha-D-galactose | alpha-D-galactose [extracellular] <-> alpha-D-galactose [periplasm] | several | - | - | -
Permease alpha-D-galactose | alpha-D-galactose [periplasm] <-> alpha-D-galactose [cytosol] | several | - | - | -
Diffusion (R)-lactate | (R)-lactate [extracellular] <-> (R)-lactate [periplasm] | several | - | - | -
Permease (R)-lactate | (R)-lactate [periplasm] <-> (R)-lactate [cytosol] | several | - | - | -
Diffusion 2'-deoxyinosine | 2'-deoxyinosine [extracellular] <-> 2'-deoxyinosine [periplasm] | several | - | - | -
Permease 2'-deoxyinosine | 2'-deoxyinosine [periplasm] <-> 2'-deoxyinosine [cytosol] | several | - | - | -
Diffusion L-isoleucine | L-isoleucine [extracellular] <-> L-isoleucine [periplasm] | several | - | - | -
Transport L-isoleucine ABC | H2O [cytosol] + ATP [cytosol] + L-isoleucine [periplasm] -> H(+) [cytosol] + phosphate [cytosol] + ADP [cytosol] + L-isoleucine [cytosol] | several | - | (PN96_RS05015 and PN96_RS05010 and PN96_RS05025 and PN96_RS05020) or (PN96_RS05575 and PN96_RS05590 and PN96_RS05580 and PN96_RS05585) or (PN96_RS19175 and PN96_RS19180 and PN96_RS19185 and PN96_RS19170) or (PN96_RS19175 and PN96_RS19160 and PN96_RS17230 and PN96_RS24345 and PN96_RS17225) | -
Diffusion (R)-glycerate | (R)-glycerate [extracellular] <-> (R)-glycerate [periplasm] | several | - | - | -
Permease (R)-glycerate | (R)-glycerate [periplasm] <-> (R)-glycerate [cytosol] | several | - | - | -
Diffusion uracil | uracil [extracellular] <-> uracil [periplasm] | several | - | - | -
Permease uracil | uracil [periplasm] <-> uracil [cytosol] | several | - | - | -
Diffusion glycerol | glycerol [extracellular] <-> glycerol [periplasm] | several | - | - | -
Permease glycerol | glycerol [periplasm] <-> glycerol [cytosol] | several | - | - | -
Diffusion pyridoxal | pyridoxal [extracellular] <-> pyridoxal [periplasm] | several | - | - | -
Permease pyridoxal | pyridoxal [periplasm] <-> pyridoxal [cytosol] | several | - | - | -
Diffusion O2 | O2 [extracellular] <-> O2 [periplasm] | several | - | - | -
Diffusion CO2 | CO2 [extracellular] <-> CO2 [periplasm] | several | - | - | -
Symport Na+::phosphate | Na+ [periplasm] + phosphate [periplasm] -> Na+ [cytosol] + phosphate [cytosol] | several | - | PN96_RS11055 | -
Diffusion heme b | heme b [extracellular] <-> heme b [periplasm] | several | - | - | -
Transport heme b ABC | H2O [cytosol] + ATP [cytosol] + heme b [periplasm] -> H(+) [cytosol] + phosphate [cytosol] + ADP [cytosol] + heme b [cytosol] | several | - | PN96_RS02785 and PN96_RS02770 and PN96_RS02780 and PN96_RS02775 | -
Diffusion D-glyceraldehyde | D-glyceraldehyde [extracellular] <-> D-glyceraldehyde [periplasm] | several | - | - | -
Permease D-glyceraldehyde | D-glyceraldehyde [periplasm] <-> D-glyceraldehyde [cytosol] | several | - | - | -
Diffusion 2-oxoglutarate | 2-oxoglutarate [extracellular] <-> 2-oxoglutarate [periplasm] | several | - | - | -
Permease 2-oxoglutarate | 2-oxoglutarate [periplasm] <-> 2-oxoglutarate [cytosol] | several | - | - | -
Diffusion inosine | inosine [extracellular] <-> inosine [periplasm] | several | - | - | -
Permease inosine | inosine [periplasm] <-> inosine [cytosol] | several | - | - | -
Diffusion methanol | methanol [extracellular] <-> methanol [periplasm] | several | - | - | -
Permease methanol | methanol [periplasm] <-> methanol [cytosol] | several | - | - | -
Diffusion acetate | acetate [extracellular] <-> acetate [periplasm] | several | - | - | -
Symport Na+::acetate | Na+ [periplasm] + acetate [periplasm] -> Na+ [cytosol] + acetate [cytosol] | several | - | PN96_RS14445 | -
Diffusion adenine | adenine [extracellular] <-> adenine [periplasm] | several | - | - | -
Permease adenine | adenine [periplasm] <-> adenine [cytosol] | several | - | - | -
Transport phosphate ABC | H2O [cytosol] + ATP [cytosol] + phosphate [periplasm] -> H(+) [cytosol] + 2 phosphate [cytosol] + ADP [cytosol] | several | - | (PN96_RS10765 and PN96_RS10770 and PN96_RS10785 and PN96_RS10760) or (PN96_RS15420 and PN96_RS15405 and PN96_RS15410 and PN96_RS15415) | -
Permease O2 | O2 [periplasm] <-> O2 [cytosol] | several | - | - | -
Diffusion indole | indole [extracellular] <-> indole [periplasm] | several | - | - | -
Permease indole | indole [periplasm] <-> indole [cytosol] | several | - | - | -
Diffusion adenosine | adenosine [extracellular] <-> adenosine [periplasm] | several | - | - | -
Permease adenosine | adenosine [periplasm] <-> adenosine [cytosol] | several | - | - | -
Diffusion choline | choline [extracellular] <-> choline [periplasm] | several | - | - | -
Permease choline | choline [periplasm] <-> choline [cytosol] | several | - | - | -
Diffusion pyruvate | pyruvate [extracellular] <-> pyruvate [periplasm] | several | - | - | -
Diffusion L-threonine | L-threonine [extracellular] <-> L-threonine [periplasm] | several | - | - | -
Permease L-threonine | L-threonine [periplasm] <-> L-threonine [cytosol] | several | - | PN96_RS15855 | -
Transport L-threonine ABC | H2O [cytosol] + ATP [cytosol] + L-threonine [periplasm] -> H(+) [cytosol] + phosphate [cytosol] + ADP [cytosol] + L-threonine [cytosol] | several | - | (PN96_RS05015 and PN96_RS05010 and PN96_RS05025 and PN96_RS05020) or (PN96_RS05575 and PN96_RS05590 and PN96_RS05580 and PN96_RS05585) | -
Diffusion L-ornithine | L-ornithine [extracellular] <-> L-ornithine [periplasm] | several | - | - | -
Transport L-ornithine ABC | H2O [cytosol] + ATP [cytosol] + L-ornithine [periplasm] -> H(+) [cytosol] + phosphate [cytosol] + ADP [cytosol] + L-ornithine [cytosol] | several | - | PN96_RS08545 and PN96_RS08530 and PN96_RS08535 and PN96_RS08540 | -
Diffusion spermidine | spermidine [extracellular] <-> spermidine [periplasm] | several | - | - | -
Transport spermidine ABC | H2O [cytosol] + ATP [cytosol] + spermidine [periplasm] -> H(+) [cytosol] + phosphate [cytosol] + ADP [cytosol] + spermidine [cytosol] | several | - | PN96_RS05885 and PN96_RS05880 and PN96_RS05890 and PN96_RS05895 | -
Diffusion xanthine | xanthine [extracellular] <-> xanthine [periplasm] | several | - | - | -
Permease xanthine | xanthine [periplasm] <-> xanthine [cytosol] | several | - | PN96_RS17800 | -
Diffusion pyridoxine | pyridoxine [extracellular] <-> pyridoxine [periplasm] | several | - | - | -
Permease pyridoxine | pyridoxine [periplasm] <-> pyridoxine [cytosol] | several | - | - | -
Diffusion taurine | taurine [extracellular] <-> taurine [periplasm] | several | - | - | -
Transport taurine ABC | H2O [cytosol] + ATP [cytosol] + taurine [periplasm] -> H(+) [cytosol] + phosphate [cytosol] + ADP [cytosol] + taurine [cytosol] | several | - | PN96_RS16300 and PN96_RS16295 and PN96_RS16290 | -
Diffusion nitrate | nitrate [extracellular] <-> nitrate [periplasm] | several | - | - | -
Symport H(+)::nitrate | H(+) [periplasm] + nitrate [periplasm] -> H(+) [cytosol] + nitrate [cytosol] | several | - | PN96_RS19415 | -
Permease nitrate | nitrate [periplasm] <-> nitrate [cytosol] | several | - | PN96_RS19415 | -
Diffusion guanine | guanine [extracellular] <-> guanine [periplasm] | several | - | - | -
Permease guanine | guanine [periplasm] <-> guanine [cytosol] | several | - | - | -
Diffusion thymine | thymine [extracellular] <-> thymine [periplasm] | several | - | - | -
Permease thymine | thymine [periplasm] <-> thymine [cytosol] | several | - | - | -
Diffusion phosphate | phosphate [extracellular] <-> phosphate [periplasm] | several | - | - | -
Diffusion urate | urate [extracellular] <-> urate [periplasm] | several | - | - | -
Permease urate | urate [periplasm] <-> urate [cytosol] | several | - | - | -
Diffusion L-tryptophan | L-tryptophan [extracellular] <-> L-tryptophan [periplasm] | several | - | - | -
Transport L-tryptophan ABC | H2O [cytosol] + ATP [cytosol] + L-tryptophan [periplasm] -> H(+) [cytosol] + phosphate [cytosol] + ADP [cytosol] + L-tryptophan [cytosol] | several | - | (PN96_RS05015 and PN96_RS05010 and PN96_RS05025 and PN96_RS05020) or (PN96_RS05575 and PN96_RS05590 and PN96_RS05580 and PN96_RS05585) or (PN96_RS03425 and PN96_RS03430 and PN96_RS03435 and PN96_RS10565) | -
Permease L-tryptophan | L-tryptophan [periplasm] <-> L-tryptophan [cytosol] | several | - | PN96_RS15975 | -
Diffusion 2'-deoxycytidine | 2'-deoxycytidine [extracellular] <-> 2'-deoxycytidine [periplasm] | several | - | - | -
Permease 2'-deoxycytidine | 2'-deoxycytidine [periplasm] <-> 2'-deoxycytidine [cytosol] | several | - | - | -
Diffusion formate | formate [extracellular] <-> formate [periplasm] | several | - | - | -
Permease formate | formate [periplasm] <-> formate [cytosol] | several | - | (PN96_RS07820 and PN96_RS20605) or PN96_RS21060 | -
Diffusion putrescine | putrescine [extracellular] <-> putrescine [periplasm] | several | - | - | -
Transport putrescine ABC | H2O [cytosol] + ATP [cytosol] + putrescine [periplasm] -> H(+) [cytosol] + putrescine [cytosol] + phosphate [cytosol] + ADP [cytosol] | several | - | (PN96_RS08760 and PN96_RS08770 and PN96_RS08765 and PN96_RS08755) or (PN96_RS05885 and PN96_RS05880 and PN96_RS05890 and PN96_RS05895) | -
Diffusion beta-D-fructose | beta-D-fructose [extracellular] <-> beta-D-fructose [periplasm] | several | - | - | -
Transport beta-D-fructose PTS | beta-D-fructose [periplasm] + phosphoenolpyruvate [cytosol] -> pyruvate [cytosol] + beta-D-fructose 6-phosphate [cytosol] | several | - | PN96_RS09645 and PN96_RS21195 and 1-phosphofructokinase and PN96_RS21205 | -
Diffusion L-phenylalanine | L-phenylalanine [extracellular] <-> L-phenylalanine [periplasm] | several | - | - | -
Transport L-phenylalanine ABC | H2O [cytosol] + ATP [cytosol] + L-phenylalanine [periplasm] -> H(+) [cytosol] + phosphate [cytosol] + ADP [cytosol] + L-phenylalanine [cytosol] | several | - | (PN96_RS05015 and PN96_RS05010 and PN96_RS05025 and PN96_RS05020) or (PN96_RS05575 and PN96_RS05590 and PN96_RS05580 and PN96_RS05585) | -
Diffusion L-lysine | L-lysine [extracellular] <-> L-lysine [periplasm] | several | - | - | -
Transport L-lysine ABC | H2O [cytosol] + ATP [cytosol] + L-lysine [periplasm] -> H(+) [cytosol] + L-lysine [cytosol] + phosphate [cytosol] + ADP [cytosol] | several | - | (PN96_RS05015 and PN96_RS05010 and PN96_RS05025 and PN96_RS05020) or (PN96_RS05575 and PN96_RS05590 and PN96_RS05580 and PN96_RS05585) | -
Diffusion cytosine | cytosine [extracellular] <-> cytosine [periplasm] | several | - | - | -
Permease cytosine | cytosine [periplasm] <-> cytosine [cytosol] | several | - | - | -
Permease H2O | H2O [periplasm] <-> H2O [cytosol] | several | - | - | -
Diffusion N-acetyl-D-glucosamine | N-acetyl-D-glucosamine [extracellular] <-> N-acetyl-D-glucosamine [periplasm] | several | - | - | -
Transport N-acetyl-D-glucosamine PTS | N-acetyl-D-glucosamine [periplasm] + phosphoenolpyruvate [cytosol] -> pyruvate [cytosol] + N-acetyl-D-glucosamine 6-phosphate [cytosol] | several | - | (PN96_RS09475 and PN96_RS09645 and PN96_RS09640) or (PN96_RS09645 and PN96_RS13365 and PN96_RS09640) | -
Diffusion cytidine | cytidine [extracellular] <-> cytidine [periplasm] | several | - | - | -
Permease cytidine | cytidine [periplasm] <-> cytidine [cytosol] | several | - | - | -
Diffusion Na+ | Na+ [extracellular] <-> Na+ [periplasm] | several | - | - | -
Diffusion acetaldehyde | acetaldehyde [extracellular] <-> acetaldehyde [periplasm] | several | - | - | -
Permease acetaldehyde | acetaldehyde [periplasm] <-> acetaldehyde [cytosol] | several | - | - | -
Diffusion sulfate | sulfate [extracellular] <-> sulfate [periplasm] | several | - | - | -
Permease sulfate | sulfate [periplasm] <-> sulfate [cytosol] | several | - | - | -
NADPH:NAD+ oxidoreductase H translocase | H(+) [cytosol] + NAD(+) [cytosol] + NADPH [cytosol] -> H(+) [periplasm] + NADH [cytosol] + NADP(+) [cytosol] | several | 7.1.1.1 | PN96_RS20825 and PN96_RS20820 | -
Cytochrome c oxidase, cbb3-type | 8 H(+) [cytosol] + O2 [cytosol] + 4 Fe(II)-[cytochrome c] [cytosol] -> 2 H2O [cytosol] + 4 H(+) [periplasm] + 4 Fe(III)-[cytochrome c] [cytosol] | several | 7.1.1.9 | PN96_RS05815 and PN96_RS05830 and PN96_RS05820 and PN96_RS05825 | -
Cytochrome c oxidase | a quinol [cytosol] + 2 Fe(III)-[cytochrome c] [cytosol] -> a quinone [cytosol] + 2 H(+) [periplasm] + 2 Fe(II)-[cytochrome c] [cytosol] | several | 7.1.1.8 | PN96_RS11450 and PN96_RS11445 and PN96_RS11440 | -
Na+-transporting NADH:ubiquinone oxidoreductase | a quinone [cytosol] + H(+) [cytosol] + 4 Na+ [cytosol] + NADH [cytosol] -> a quinol [cytosol] + 4 Na+ [periplasm] + NAD(+) [cytosol] | several | 7.2.1.1 | PN96_RS02160 and PN96_RS02150 and PN96_RS02155 and PN96_RS02170 and PN96_RS02165 and PN96_RS02145 | -
Cytochrome oxidase BD-I | 4 H(+) [cytosol] + O2 [cytosol] + 2 a quinol [cytosol] -> 2 a quinone [cytosol] + 2 H2O [cytosol] + 4 H(+) [periplasm] | several | 7.1.1.7 | PN96_RS08270 and PN96_RS08265 and PN96_RS08275 | -
Cytochrome oxidase bo3 | 4 H(+) [cytosol] + O2 [cytosol] + 2 a quinol [cytosol] -> 2 a quinone [cytosol] + 2 H2O [cytosol] + 4 H(+) [periplasm] | several | 7.1.1.3 | PN96_RS21715 and PN96_RS21720 and PN96_RS21725 and PN96_RS21710 | -
H+/Na+-translocating ferredoxin:NAD+ oxidoreductase | H(+) [cytosol] + Na+ [cytosol] + 2 reduced [2Fe-2S]-[ferredoxin] [cytosol] + NAD(+) [cytosol] -> Na+ [periplasm] + 2 oxidized [2Fe-2S]-[ferredoxin] [cytosol] + NADH [cytosol] | several | 7.1.1.11, 7.2.1.2 | (PN96_RS03320 and PN96_RS03295 and PN96_RS03315 and PN96_RS03305 and PN96_RS03300 and PN96_RS03310) or (PN96_RS19625 and PN96_RS19620 and PN96_RS19645 and PN96_RS19630 and PN96_RS19635 and PN96_RS19640) | -
Cytochrome c oxidase | 8 H(+) [cytosol] + O2 [cytosol] + 4 Fe(II)-[cytochrome c] [cytosol] -> 2 H2O [cytosol] + 4 H(+) [periplasm] + 4 Fe(III)-[cytochrome c] [cytosol] | several | 7.1.1.9 | (PN96_RS05815 and PN96_RS05830 and PN96_RS05820 and PN96_RS05825) or (PN96_RS22950 and PN96_RS22940 and PN96_RS22955) | -

Genes: PN96_RS07530, PN96_RS03465, PN96_RS03215, PN96_RS18650, PN96_RS19810, PN96_RS19835, PN96_RS00260, PN96_RS23255, PN96_RS13020, PN96_RS21870, PN96_RS21845, PN96_RS21865, PN96_RS21850, PN96_RS21855, PN96_RS21860, PN96_RS05210, PN96_RS10530, PN96_RS11165, PN96_RS21595, PN96_RS11550, PN96_RS05015, PN96_RS05010, PN96_RS05025, PN96_RS05020, PN96_RS05575, PN96_RS05590, PN96_RS05580, PN96_RS05585, PN96_RS19175, PN96_RS19180, PN96_RS19185, PN96_RS19170, PN96_RS19160, PN96_RS17230, PN96_RS24345, PN96_RS17225, PN96_RS20825, PN96_RS20820, PN96_RS05280, PN96_RS05290, PN96_RS05285, PN96_RS19370, PN96_RS19360, PN96_RS19365, PN96_RS13585, PN96_RS13605, PN96_RS13580, PN96_RS13595, PN96_RS13570, PN96_RS13600, PN96_RS13565, PN96_RS13590, PN96_RS13575, PN96_RS22630, PN96_RS22635, PN96_RS22640, PN96_RS22615, PN96_RS22605, PN96_RS22610, PN96_RS22620, PN96_RS22625, PN96_RS19415, PN96_RS06215, PN96_RS23050, PN96_RS08760, PN96_RS08770, PN96_RS08765, PN96_RS08755, PN96_RS05885, PN96_RS05880, PN96_RS05890, PN96_RS05895, PN96_RS09645, PN96_RS21195, 1-phosphofructokinase, PN96_RS21205, PN96_RS16235, PN96_RS16245, PN96_RS16240, PN96_RS05815, PN96_RS05830, PN96_RS05820, PN96_RS05825, PN96_RS07510, PN96_RS03425, PN96_RS03430, PN96_RS03435, PN96_RS10565, PN96_RS01245, PN96_RS01240, PN96_RS01235, PN96_RS11670, PN96_RS09640, PN96_RS06300, PN96_RS06305, PN96_RS06285, PN96_RS06290, PN96_RS06295, PN96_RS21655, PN96_RS14445, PN96_RS02785, PN96_RS02770, PN96_RS02780, PN96_RS02775, PN96_RS16570, PN96_RS03320, PN96_RS03295, PN96_RS03315, PN96_RS03305, PN96_RS03300, PN96_RS03310, PN96_RS19625, PN96_RS19620, PN96_RS19645, PN96_RS19630, PN96_RS19635, PN96_RS19640, PN96_RS11690, PN96_RS15905, PN96_RS11055, PN96_RS17330, PN96_RS17325, PN96_RS17315, PN96_RS01495, PN96_RS01505, PN96_RS01500, PN96_RS00475, PN96_RS00485, PN96_RS11080, PN96_RS01470, PN96_RS13235, PN96_RS16855, PN96_RS19070, PN96_RS21605, PN96_RS21610, PN96_RS21600, PN96_RS21615, PN96_RS08545, PN96_RS08530, PN96_RS08535, PN96_RS08540, PN96_RS10765, PN96_RS10770, PN96_RS10785, PN96_RS10760, PN96_RS15420, PN96_RS15405, PN96_RS15410, PN96_RS15415, PN96_RS03605, PN96_RS09650, PN96_RS03595, PN96_RS11450, PN96_RS11445, PN96_RS11440, PN96_RS07820, PN96_RS20605, PN96_RS21060, PN96_RS19960, PN96_RS19965, PN96_RS19955, PN96_RS19950, PN96_RS09140, PN96_RS09145, PN96_RS09135, PN96_RS08270, PN96_RS08265, PN96_RS08275, PN96_RS04285, PN96_RS15855, PN96_RS21315, PN96_RS17800, PN96_RS09475, PN96_RS13365, PN96_RS16300, PN96_RS16295, PN96_RS16290, PN96_RS22950, PN96_RS22940, PN96_RS22955, PN96_RS15975, PN96_RS02160, PN96_RS02150, PN96_RS02155, PN96_RS02170, PN96_RS02165, PN96_RS02145, PN96_RS01490, PN96_RS05910, PN96_RS16050, PN96_RS16390, PN96_RS19735, PN96_RS21715, PN96_RS21720, PN96_RS21725, PN96_RS21710